Alternate Carbon Metabolism in Escherichia coli str. K-12 substr. MG1655
Subsystem of trp_ana (SBRG/MetPath), a genome-scale metabolic model of Escherichia coli str. K-12 substr. MG1655. It holds 195 reactions and 178 genes.

- 3-hydroxycinnamic acid + H+ + NADH + O2 => 2,3-dihydroxicinnamic acid + H2O + NAD+ in the cytosol. 3-hydroxycinnamate hydroxylase (EC 1.14.13.127), encoded by mhpA [b0347].
- 2,3-dihydroxicinnamic acid + O2 => H+ + 2-hydroxy-6-ketononatrienedioate in the cytosol. 2,3-dihydroxycinnamate 1,2-dioxygenase (EC 1.13.11.16), encoded by mhpB [b0348].
- H2O + 2-hydroxy-6-ketononatrienedioate => Fumarate + H+ + 2-Oxopent-4-enoate in the cytosol. 2-hydroxy-6-ketononotrienedioate hydrolase (EC 3.7.1.14), encoded by mhpC [b0349].
- H2O + 2-Oxopent-4-enoate => 4-Hydroxy-2-oxopentanoate in the cytosol. 2-oxopent-4-enoate hydratase (EC 4.2.1.80), encoded by mhpD [b0350].
- 4-Hydroxy-2-oxopentanoate => Acetaldehyde + Pyruvate in the cytosol. 4-hydroxy-2-oxopentanoate aldolase (EC 4.1.2, 4.1.2.n4, 4.1.3.39), encoded by mhpE [b0352].
- Acetaldehyde + H2O + NAD+ => Acetate + 2 H+ + NADH in the cytosol. Aldehyde dehydrogenase (acetaldehyde, NAD) (EC 1.2.1.3, 1.2.1.5), encoded by puuC [b1300].
- Acetaldehyde + H2O + NADP+ => Acetate + 2 H+ + NADPH in the cytosol. Aldehyde dehydrogenase (acetaldehyde, NADP) (EC 1.2.1.-, 1.2.1.4, 1.2.1.5), encoded by aldB [b3588].
- 2-Dehydro-3-deoxy-D-galactonate 6-phosphate <=> Glyceraldehyde 3-phosphate + Pyruvate in the cytosol. 2-dehydro-3-deoxy-6-phosphogalactonate aldolase (EC 4.1.2.21, 4.1.2.55), encoded by dgoA [b4477].
- D-Tagatose 1,6-biphosphate <=> Dihydroxyacetone phosphate + Glyceraldehyde 3-phosphate in the cytosol. Tagatose-bisphosphate aldolase (EC 4.1.2.40), encoded by (kbaZ [b3132] and kbaY [b3137]) or (gatZ [b2095] and gatY [b2096]).
- L-Fuculose 1-phosphate <=> Dihydroxyacetone phosphate + L-Lactaldehyde in the cytosol. L-fuculose 1-phosphate aldolase (EC 4.1.2.17), encoded by ygbL [b2738] or fucA [b2800].
- Glycerol 3-phosphate + NADP+ <=> Dihydroxyacetone phosphate + H+ + NADPH in the cytosol. Glycerol-3-phosphate dehydrogenase (NADP) (EC 1.1.1.94), encoded by gpsA [b3608].
- L-Rhamnulose 1-phosphate <=> Dihydroxyacetone phosphate + L-Lactaldehyde in the cytosol. Rhamnulose-1-phosphate aldolase (EC 4.1.2.19), encoded by rhaD [b3902].
- H2O + L-Lactaldehyde + NAD+ => 2 H+ + L-Lactate + NADH in the cytosol. Lactaldehyde dehydrogenase (EC 1.2.1.22), encoded by aldA [b1415].
- H+ + L-Lactaldehyde + NADH <=> (S)-Propane-1,2-diol + NAD+ in the cytosol. Lacaldehyde reductase (S-propane-1,2-diol forming) (EC 1.1.1.77), encoded by fucO [b2799].
- Methylisocitrate <=> Pyruvate + Succinate in the cytosol. Methylisocitrate lyase (EC 4.1.3.30), encoded by prpB [b0331].
- Propanoyl-CoA + Succinate => Propionate (n-C3:0) + Succinyl-CoA in the cytosol. Propanoyl-CoA: succinate CoA-transferase (EC 2.8.3.1), encoded by scpC [b2920].
- ATP + CoA + Propionate (n-C3:0) => ADP + Phosphate + Propanoyl-CoA in the cytosol. Acetate-CoA ligase (ADP-forming) (EC 6.2.1.13), encoded by acs [b4069].
- H2O + Oxaloacetate + Propanoyl-CoA => 2-Methylcitrate + CoA + H+ in the cytosol. 2-methylcitrate synthase (EC 2.3.3.5), encoded by prpC [b0333].
- 2-Methylcitrate => Cis-2-Methylaconitate + H2O in the cytosol. 2-methylcitrate dehydratase (EC 4.2.1.79), encoded by prpD [b0334].
- Cis-2-Methylaconitate + H2O <=> Methylisocitrate in the cytosol. 2-methylisocitrate dehydratase (EC 4.2.1.99), encoded by acnB [b0118].
- Phosphate + Propanoyl-CoA => CoA + Propanoyl phosphate in the cytosol. Phosphate acetyltransferase (EC 2.3.1.222, 2.3.1.8), encoded by pta [b2297].
- ADP + Propanoyl phosphate <=> ATP + Propionate (n-C3:0) in the cytosol. Propionate kinase (EC 2.7.2.15), encoded by tdcD [b3115].
- Succinyl-CoA => (S)-Methylmalonyl-CoA in the cytosol. Methylmalonyl-CoA mutase, encoded by scpA [b2917].
- H+ + (S)-Methylmalonyl-CoA => CO2 + Propanoyl-CoA in the cytosol. Methylmalonyl-CoA decarboxylase (EC 4.1.1.41, 4.1.1.9), encoded by scpB [b2919].
- 3-(3-hydroxy-phenyl)propionate + H+ + NADH + O2 => 3-(2,3-Dihydroxyphenyl)propanoate + H2O + NAD+ in the cytosol. 3-(3-hydroxy-phenyl)propionate hydroxylase (EC 1.14.13.127), encoded by mhpA [b0347].
- 3-(2,3-Dihydroxyphenyl)propanoate + O2 => H+ + 2-Hydroxy-6-oxonona-2,4-diene-1,9-dioate in the cytosol. 2,3-dihydroxypheylpropionate 1,2-dioxygenase (EC 1.13.11.16), encoded by mhpB [b0348].
- H2O + 2-Hydroxy-6-oxonona-2,4-diene-1,9-dioate => H+ + 2-Oxopent-4-enoate + Succinate in the cytosol. 2-hydroxy-6-ketonona-2,4-dienedioic acid hydrolase (EC 3.7.1.14), encoded by mhpC [b0349].
- D-Ribulose 5-phosphate <=> D-Arabinose 5-phosphate in the cytosol. Arabinose-5-phosphate isomerase (EC 5.3.1.13), encoded by kdsD [b3197] or gutQ [b2708].
- 1,4-alpha-D-glucan => Maltohexaose in the cytosol. Alpha-amylase, encoded by amyA [b1927].
- Maltose + Maltohexaose => D-Glucose + Maltoheptaose in the cytosol. Amylomaltase (maltohexaose) (EC 2.4.1.25), encoded by malQ [b3416].
- Acetyl-CoA + D-Glucose <=> 6-Acetyl-D-glucose + CoA in the cytosol. D-glucose O-acetyltransferase (EC 2.3.1.79), encoded by maa [b0459].
- D-Glucose <=> D-Fructose in the cytosol. Xylose isomerase (EC 5.3.1.5), encoded by xylA [b3565].
- ATP + D-Fructose => ADP + D-Fructose 6-phosphate + H+ in the cytosol. Hexokinase (D-fructose:ATP) (EC 2.7.1.1, 2.7.1.4), encoded by mak [b0394].
- Allulose 6-phosphate <=> D-Fructose 6-phosphate in the cytosol. Allulose 6-phosphate epimerase (EC 5.1.3, 5.1.3.-), encoded by alsE [b4085].
- D-Fructose 6-phosphate + H2O => D-Fructose + Phosphate in the cytosol. D-fructose 6-phosphate phosphatase, encoded by ybiV [b0822].
- D-Mannitol 1-phosphate + NAD+ <=> D-Fructose 6-phosphate + H+ + NADH in the cytosol. Mannitol-1-phosphate 5-dehydrogenase (EC 1.1.1.17), encoded by mtlD [b3600].
- D-Mannose 6-phosphate <=> D-Fructose 6-phosphate in the cytosol. Mannose-6-phosphate isomerase (EC 5.3.1.8), encoded by manA [b1613].
- NAD+ + D-Sorbitol 6-phosphate <=> D-Fructose 6-phosphate + H+ + NADH in the cytosol. Sorbitol-6-phosphate dehydrogenase (EC 1.1.1.140), encoded by srlD [b2705].
- H2O + Maltoheptaose => D-Glucose + Maltohexaose in the cytosol. Maltodextrin glucosidase (maltoheptaose) (EC 3.2.1.20), encoded by malZ [b0403].
- H2O + Maltohexaose => D-Glucose + Maltopentaose in the cytosol. Maltodextrin glucosidase (maltohexaose) (EC 3.2.1.20), encoded by malZ [b0403].
- Maltose + Maltopentaose => D-Glucose + Maltohexaose in the cytosol. Amylomaltase (maltopentaose) (EC 2.4.1.25), encoded by malQ [b3416].
- Maltohexaose + Phosphate <=> D-Glucose 1-phosphate + Maltopentaose in the cytosol. Maltodextrin phosphorylase (maltohexaose) (EC 2.4.1.1), encoded by malP [b3417].
- Maltopentaose + Phosphate <=> D-Glucose 1-phosphate + Maltotetraose in the cytosol. Maltodextrin phosphorylase (maltopentaose) (EC 2.4.1.1), encoded by malP [b3417].
- Maltoheptaose + Phosphate <=> D-Glucose 1-phosphate + Maltohexaose in the cytosol. Maltodextrin phosphorylase (maltoheptaose) (EC 2.4.1.1), encoded by malP [b3417].
- D-Glucose 1-phosphate <=> D-Glucose 6-phosphate in the cytosol. Phosphoglucomutase (EC 5.4.2.2, 5.4.2.5, 5.4.2.8), encoded by yqaB [b2690] or pgm [b0688].
- Fructoselysine Phosphate + H2O <=> D-Glucose 6-phosphate + L-Lysine in the cytosol. Fructoselysine phosphate deglycase, encoded by frlB [b3371].
- D-Glucose 6-phosphate + UDPglucose => H+ + Alpha,alpha'-Trehalose 6-phosphate + UDP in the cytosol. Alpha,alpha-trehalose-phosphate synthase (UDP-forming) (EC 2.4.1.15), encoded by otsA [b1896].
- H2O + Alpha,alpha'-Trehalose 6-phosphate => D-Glucose 6-phosphate + D-Glucose in the cytosol. Trehalose-6-phosphate hydrolase (EC 3.2.1.122, 3.2.1.93), encoded by treC [b4239].
- H2O + Alpha,alpha'-Trehalose 6-phosphate => Phosphate + Trehalose in the cytosol. Trehalose-phosphatase (EC 3.1.3.12), encoded by otsB [b1897].
- H2O + Trehalose => 2 D-Glucose in the cytosol. Alpha,alpha-trehalase (EC 3.2.1.28), encoded by treF [b3519].
- Alpha-D-Galactose 1-phosphate + UDPglucose <=> D-Glucose 1-phosphate + UDPgalactose in the cytosol. UDPglucose--hexose-1-phosphate uridylyltransferase (EC 2.7.7.12), encoded by galT [b0758].
- UDPglucose <=> UDPgalactose in the cytosol. UDPglucose 4-epimerase (EC 5.1.3.2), encoded by galE [b0759].
- Maltose + Maltotetraose => D-Glucose + Maltopentaose in the cytosol. Amylomaltase (maltotetraose) (EC 2.4.1.25), encoded by malQ [b3416].
- H2O + Maltopentaose => D-Glucose + Maltotetraose in the cytosol. Maltodextrin glucosidase (maltopentaose) (EC 3.2.1.20, 3.2.1.74), encoded by malZ [b0403].
- H2O + Maltotetraose => D-Glucose + Maltotriose in the cytosol. Maltodextrin glucosidase (maltotetraose), encoded by malZ [b0403].
- Maltose + Maltotriose => D-Glucose + Maltotetraose in the cytosol. Amylomaltase (maltotriose) (EC 2.4.1.25), encoded by malQ [b3416].
- H2O + Maltotriose => D-Glucose + Maltose in the cytosol. Maltodextrin glucosidase (maltotriose) (EC 3.2.1.20), encoded by malZ [b0403].
- Acetyl-CoA + Maltose <=> Acetyl-maltose + CoA in the cytosol. Maltose O-acetyltransferase (EC 2.3.1.79), encoded by maa [b0459].
- 1,4-alpha-D-glucan => Maltohexaose in the periplasm. Alpha-amylase (periplasm), encoded by malS [b3571].
- Arbutin 6-phosphate + H2O => D-Glucose 6-phosphate + Hydroquinone in the cytosol. Arbutin 6-phosphate glucohydrolase (EC 3.2.1.86), encoded by bglA [b2901].
- N-acetylmuramate 6-phosphate + H2O => N-Acetyl-D-glucosamine 6-phosphate + D-Lactate in the cytosol. N-acetylmuramate 6-phosphate hydrolase (EC 4.2.1.126), encoded by murQ [b2428].
- N-Acetyl-D-glucosamine 6-phosphate + H2O => Acetate + D-Glucosamine 6-phosphate in the cytosol. N-acetylglucosamine-6-phosphate deacetylase (EC 3.5.1.25), encoded by nagA [b0677].
- D-Glucosamine 6-phosphate + H2O => D-Fructose 6-phosphate + Ammonium in the cytosol. Glucosamine-6-phosphate deaminase (EC 3.5.99.6), encoded by nagB [b0678].
- N-Acetyl-D-mannosamine 6-phosphate <=> N-Acetyl-D-glucosamine 6-phosphate in the cytosol. N-acetylmannosamine 6-phosphate epimerase (EC 5.1.3.9), encoded by nanE [b3223].
- N-Acetylneuraminate => N-Acetyl-D-mannosamine + Pyruvate in the cytosol. N-Acetylneuraminate lyase (EC 4.1.3.3), encoded by nanA [b3225].
- N-Acetyl-D-mannosamine + ATP => N-Acetyl-D-mannosamine 6-phosphate + ADP + H+ in the cytosol. N-acetyl-D-mannosamine kinase (EC 2.7.1.60), encoded by nanK [b3222].
- Adenosine + H2O => Adenine + D-Ribose in the cytosol. Adenosine hydrolase (EC 3.2.2.1, 3.2.2.7, 3.2.2.8), encoded by rihC [b0030].
- ATP + D-Ribose => ADP + H+ + Alpha-D-Ribose 5-phosphate in the cytosol. Ribokinase (EC 2.7.1.15), encoded by rbsK [b3752].
- Alpha-D-Ribose 1-phosphate <=> Alpha-D-Ribose 5-phosphate in the cytosol. Phosphopentomutase (EC 5.4.2, 5.4.2.2, 5.4.2.7), encoded by yhfW [b3380] or deoB [b4383].
- H2O + Alpha-D-Ribose 5-phosphate => Phosphate + D-Ribose in the cytosol. Ribose 5-phosphate phosphatase, encoded by ybiV [b0822].
- D-Glyceraldehyde + H+ + NADH <=> Glycerol + NAD+ in the cytosol. Alcohol dehydrogenase (glycerol) (EC 1.1.1.21, 1.1.1.72), encoded by frmA [b0356].
- Glycerol + NAD+ => Dihydroxyacetone + H+ + NADH in the cytosol. Glycerol dehydrogenase (EC 1.1.1.6), encoded by gldA [b3945].
- Dihydroxyacetone + Phosphoenolpyruvate => Dihydroxyacetone phosphate + Pyruvate in the cytosol. Dihydroxyacetone phosphotransferase (EC 2.7.1.121), encoded by dhaK [b1200] and dhaL [b1199] and dhaM [b1198] and ptsH [b2415] and ptsI [b2416].
- ATP + Glycerol => ADP + Glycerol 3-phosphate + H+ in the cytosol. Glycerol kinase (EC 2.7.1.30), encoded by glpK [b3926].
- Glycerol 3-phosphate + H2O => Glycerol + Phosphate in the cytosol. Glycerol-3-phosphatase (EC 3.1.3.2, 3.1.3.21), encoded by ybiV [b0822].
- H2O + NAD+ + Phenylacetaldehyde <=> 2 H+ + NADH + Phenylacetic acid in the cytosol. Aldehyde dehydrogenase (phenylacetaldehyde, NAD) (EC 1.2.1.39, 1.2.1.5), encoded by feaB [b1385].
- ATP + CoA + Phenylacetic acid => AMP + Phenylacetyl-CoA + Diphosphate in the cytosol. Phenylacetate-CoA ligase (EC 6.2.1.30), encoded by paaK [b1398].
- H+ + NADPH + O2 + Phenylacetyl-CoA => H2O + NADP+ + Ring 1,2-epoxyphenylacetyl-CoA in the cytosol. Ring 1,2-phenylacetyl-CoA epoxidase (NADPH), encoded by paaA [b1388] and paaB [b1389] and paaC [b1390] and paaD [b1391] and paaE [b1392].
- Ring 1,2-epoxyphenylacetyl-CoA <=> 2-oxepin-2(3H)-ylideneacetyl-CoA in the cytosol. Ring 1,2-epoxyphenylacetyl-CoA isomerase (oxepin-CoA forming), encoded by paaG [b1394].
- 2-oxepin-2(3H)-ylideneacetyl-CoA + 2 H2O + NADP+ => 3-oxo-5,6-dehydrosuberyl-CoA + 2 H+ + NADPH in the cytosol. Oxepin-CoA hydrolase/ 3-oxo-5,6-dehydrosuberyl-CoA semialdehyde dehydrogenase (NADP+), encoded by paaZ [b1387].
- 3-oxo-5,6-dehydrosuberyl-CoA + CoA => 2,3-dehydroadipyl-CoA + Acetyl-CoA in the cytosol. 3-oxo-5,6-dehydrosuberyl-CoA thiolase (EC 2.3.1.223), encoded by paaG [b1394] and paaJ [b1397].
- 2,3-dehydroadipyl-CoA + H2O <=> (3S)-3-Hydroxyadipyl-CoA in the cytosol. 2,3-dehydroadipyl-CoA hydratase (EC 4.2.1.17), encoded by paaF [b1393].
- (3S)-3-Hydroxyadipyl-CoA + NAD+ <=> H+ + NADH + 3-Oxoadipyl-CoA in the cytosol. 3-hydroxyadipyl-CoA dehydrogenase (NAD+) (EC 1.1.1.157, 1.1.1.35), encoded by paaH [b1395].
- CoA + 3-Oxoadipyl-CoA => Acetyl-CoA + Succinyl-CoA in the cytosol. 3-oxoadipyl-CoA thiolase (EC 2.3.1.16, 2.3.1.174), encoded by paaJ [b1397].
- Acetoacetate + Acetyl-CoA => Acetoacetyl-CoA + Acetate in the cytosol. Acetyl-CoA:acetoacetyl-CoA transferase (EC 2.8.3.8, 2.8.3.9), encoded by atoD [b2221] and atoA [b2222].
- Acetyl-CoA + Butyrate (n-C4:0) => Acetate + Butanoyl-CoA in the cytosol. Acetyl-CoA:butyrate-CoA transferase (EC 2.8.3.8), encoded by atoD [b2221] and atoA [b2222].
- Acetyl-CoA + Hexanoate (n-C6:0) => Acetate + Hexanoyl-CoA (n-C6:0CoA) in the cytosol. Acetyl-CoA:hexanoate-CoA transferase (EC 2.8.3.8), encoded by atoD [b2221] and atoA [b2222].
- H2O + NADP+ + Propanal => 2 H+ + NADPH + Propionate (n-C3:0) in the cytosol. Aldehyde dehydrogenase (propanal, NADP), encoded by aldB [b3588].
- Butanal + H2O + NAD+ => Butyrate (n-C4:0) + 2 H+ + NADH in the cytosol. Aldehyde dehydrogenase (butanal, NAD), no gene assigned.
- D-Allose + ATP => ADP + D-Allose 6-phosphate + H+ in the cytosol. Allose kinase (EC 2.7.1.55), encoded by alsK [b4084].
- D-Allose 6-phosphate <=> Allulose 6-phosphate in the cytosol. Allose 6-phosphate isomerase (EC 5.3.1.6), encoded by rpiB [b4090].
- Allantoate + 2 H+ + 2 H2O => CO2 + 2 Ammonium + (-)-Ureidoglycolate in the cytosol. Allantoate amidohydrolase (EC 3.5.3.9), encoded by allC [b0516].
- NAD+ + (-)-Ureidoglycolate => H+ + NADH + Oxalureate in the cytosol. Ureidoglycolate dehydrogenase (EC 1.1.1.154, 1.1.1.350), encoded by allD [b0517].
- D-Altronate => 2-Dehydro-3-deoxy-D-gluconate + H2O in the cytosol. Altronate hydrolase (EC 4.2.1.7), encoded by uxaA [b3091].
- 2-Dehydro-3-deoxy-D-gluconate + ATP => 2-Dehydro-3-deoxy-D-gluconate 6-phosphate + ADP + H+ in the cytosol. 2-dehydro-3-deoxygluconokinase (EC 2.7.1.178, 2.7.1.45), encoded by kdgK [b3526].
- L-Arabinose <=> L-Ribulose in the cytosol. L-arabinose isomerase (EC 5.3.1.4, 5.3.1.5), encoded by araA [b0062].
- ATP + L-Ribulose => ADP + H+ + L-Ribulose 5-phosphate in the cytosol. L-ribulokinase (L-ribulose) (EC 2.7.1.16), encoded by araB [b0063].
- L-Ribulose 5-phosphate <=> D-Xylulose 5-phosphate in the cytosol. L-ribulose-phosphate 4-epimerase (EC 5.1.3.4), encoded by ulaF [b4198] or sgbE [b3583] or araD [b0061].
- L-ascorbate-6-phosphate + H2O => 3-keto-L-gulonate-6-phosphate + H+ in the cytosol. L-ascorbate 6-phosphate lactonase (EC 3.1.1, 3.1.1.-), encoded by ulaG [b4192].
- 3-keto-L-gulonate-6-phosphate + H+ => CO2 + L-Xylulose 5-phosphate in the cytosol. 3-keto-L-gulonate 6-phosphate decarboxylase (EC 4.1.1.85), encoded by ulaD [b4196] or sgbH [b3581].
- L-Xylulose 5-phosphate => L-Ribulose 5-phosphate in the cytosol. L-xylulose 5-phosphate 3-epimerase (EC 5.-.-.-, 5.1.3.22), encoded by ulaE [b4197].
- Trans-Cinnamate + H+ + NADH + O2 => Cis-3-(3-carboxyethenyl)-3,5-cyclohexadiene-1,2-diol + NAD+ in the cytosol. Cinnamate dioxygenase (EC 1.14.12.19), encoded by hcaE [b2538] and hcaF [b2539] and hcaC [b2540] and hcaD [b2542].
- Cis-3-(3-carboxyethenyl)-3,5-cyclohexadiene-1,2-diol + NAD+ => 2,3-dihydroxicinnamic acid + H+ + NADH in the cytosol. 2,3-dihydroxycinnamate dehydrogenase (EC 1.3.1.87), encoded by hcaB [b2541].
- Cytidine + H2O => Cytosine + D-Ribose in the cytosol. Cytidine hydrolase (EC 3.2.2.3, 3.2.2.8), encoded by rihB [b2162] or rihA [b0651] or rihC [b0030].
- 2,3-diaminopropionate + H2O => 2 Ammonium + Pyruvate in the cytosol. 2,3-diaminopropionate amonnia lyase (EC 4.3.1.15), encoded by ygeX [b2871].
- Diacetylchitobiose-6-phosphate + H2O => N-Acetyl-D-glucosamine + N-Acetyl-D-glucosamine 6-phosphate in the cytosol. Diacetylchitobiose-6-phosphate hydrolase, encoded by chbF [b1734].
- 6,7-Dihydropteridine + 3 H+ + NADPH => NADP+ + 5,6,7,8-tetrahydropteridine in the cytosol. Dihydropteridine reductase (EC 1.5.1.34), encoded by nfsB [b0578]. Closed in the default model.
- 6,7-Dihydropteridine + 3 H+ + NADH => NAD+ + 5,6,7,8-tetrahydropteridine in the cytosol. Dihydropteridine reductase (NADH) (EC 1.5.1.34), encoded by nfsB [b0578]. Closed in the default model.
- 2,5-diketo-D-gluconate + H+ + NADPH => 2-Dehydro-L-gulonate + NADP+ in the cytosol. 2,5-diketo-D-gluconate reductase, encoded by dkgB [b0207] or dkgA [b3012].
- 2-Dehydro-L-gulonate + H+ + NADH => D-Gluconate + NAD+ in the cytosol. 2-Dehydro-L-gulonate reductase to gluconate (NADH), encoded by ghrB [b3553].
- 5-Dehydro-D-gluconate + H+ + NADPH <=> D-Gluconate + NADP+ in the cytosol. 5-dehydro-D-gluconate reductase (EC 1.1.1, 1.1.1.69), encoded by idnO [b4266].
- ATP + D-Gluconate => 6-Phospho-D-gluconate + ADP + H+ in the cytosol. Gluconokinase (EC 2.7.1.12), encoded by idnK [b4268] or gntK [b3437].
- 2-Dehydro-L-gulonate + H+ + NADPH => D-Gluconate + NADP+ in the cytosol. 2-Dehydro-L-gulonate reductase to gluconate (NADPH), encoded by ghrB [b3553].
- 2-Dehydro-L-gulonate + H+ + NADH => L-Idonate + NAD+ in the cytosol. 2-dehydro-L-gulonate reductase (NADH), encoded by ghrB [b3553].
- 5-Dehydro-D-gluconate + H+ + NADH <=> L-Idonate + NAD+ in the cytosol. L-idonate 5-dehydrogenase (EC 1.1.1.264, 1.1.1.366), encoded by idnD [b4267].
- 2-Dehydro-L-gulonate + H+ + NADPH => L-Idonate + NADP+ in the cytosol. 2-dehydro-L-gulonate reductase (NADPH), encoded by ghrB [b3553].
- 2,5-diketo-D-gluconate + H+ + NADH => 5-Dehydro-D-gluconate + NAD+ in the cytosol. 2,5-diketo-D-gluconate reductase (NADH), encoded by ghrB [b3553].
- 5-Dehydro-D-gluconate + H+ + NADPH => L-Idonate + NADP+ in the cytosol. L-indonate 5-dehydrogenase (NADP) (EC 1.1.1.264), encoded by idnD [b4267].
- 2,5-diketo-D-gluconate + H+ + NADPH => 5-Dehydro-D-gluconate + NADP+ in the cytosol. 2,5-diketo-D-gluconate reductase (NADPH) (EC 1.1.1, 1.1.1.215), encoded by ghrB [b3553].
- 2,3-Dioxo-L-gulonate + H+ + NADH => 3-Dehydro-L-gulonate + NAD+ in the cytosol. 2,3 dioxo-L-gulonate reductase (EC 1.1.1.130), encoded by yiaK [b3575].
- 3-Dehydro-L-gulonate + ATP => 3-keto-L-gulonate-6-phosphate + ADP + H+ in the cytosol. 3-keto-L-gulonate kinase (EC 2.7.1.53), encoded by lyxK [b3580].
- D-tartrate => H2O + Oxaloacetate in the cytosol. D(-)-tartrate dehydratase (EC 4.2.1.81), encoded by fumB [b4122].
- L-Fucose <=> L-fuculose in the cytosol. L-fucose isomerase (EC 5.3.1.3), encoded by fucI [b2802].
- ATP + L-fuculose => ADP + L-Fuculose 1-phosphate + H+ in the cytosol. L-fuculokinase (EC 2.7.1.51), encoded by fucK [b2803].
- H2O + Sucrose 6-phosphate => D-Fructose + D-Glucose 6-phosphate in the cytosol. Beta-fructofuranosidase (EC 3.2.1.26), no gene assigned.
- ATP + D-Fructose 1-phosphate => ADP + D-Fructose 1,6-bisphosphate + H+ in the cytosol. Fructose-1-phosphate kinase (EC 2.7.1.56), encoded by fruK [b2168].
- Psicoselysine <=> Fructoselysine in the cytosol. Fructoselysine 3-epimerase, encoded by frlC [b4474].
- ATP + Fructoselysine => ADP + Fructoselysine Phosphate + H+ in the cytosol. Fructoselysine Kinase, encoded by frlD [b3374].
- Glycerol 2-phosphate + H2O => Glycerol + Phosphate in the cytosol. Glycerol-2-phosphate phosphatase (EC 3.1.3.19), encoded by suhB [b2533].
- Glycerol 2-phosphate + H2O => Glycerol + Phosphate in the periplasm. Glycerol 2-phosphate phosphatase (periplasmic) (EC 3.1.3.19), encoded by aphA [b4055].
- D-Galactarate => 5-Dehydro-4-deoxy-D-glucarate + H2O in the cytosol. Galactarate dehydratase (EC 4.2.1.42), encoded by garD [b3128].
- 5-Dehydro-4-deoxy-D-glucarate => 2-Hydroxy-3-oxopropanoate + Pyruvate in the cytosol. 5-dehydro-4-deoxyglucarate aldolase (EC 4.1.2.20), encoded by garL [b3126].
- Hydroxypyruvate <=> 2-Hydroxy-3-oxopropanoate in the cytosol. Hydroxypyruvate isomerase (EC 5.3.1.22), encoded by hyi [b0508].
- 2-Hydroxy-3-oxopropanoate + H+ + NADH <=> (R)-Glycerate + NAD+ in the cytosol. Tartronate semialdehyde reductase (EC 1.1.1, 1.1.1.60), encoded by glxR [b0509] or garR [b3125].
- L-Galactonate + NAD+ => H+ + NADH + D-Tagaturonate in the cytosol. L-galactonate oxidoreductase (EC 1.1.1.), encoded by lgoD [b4358].
- D-Galacturonate <=> D-Tagaturonate in the cytosol. Glucuronate isomerase (D-galacturonate) (EC 5.3.1.12), encoded by uxaC [b3092].
- D-Altronate + NAD+ <=> H+ + NADH + D-Tagaturonate in the cytosol. Tagaturonate reductase (EC 1.1.1.58), encoded by uxaB [b1521].
- D-Galactonate => 2-Dehydro-3-deoxy-D-galactonate + H2O in the cytosol. Galactonate dehydratase (EC 4.2.1.140, 4.2.1.6), encoded by dgoD [b4478].
- 2-Dehydro-3-deoxy-D-galactonate + ATP => 2-Dehydro-3-deoxy-D-galactonate 6-phosphate + ADP + H+ in the cytosol. 2-dehydro-3-deoxygalactonokinase (EC 2.7.1.178, 2.7.1.58), encoded by dgoK [b3693].
- Beta D-Galactose => D-Galactose in the periplasm. Aldose-1-epimerase (EC 5.1.3.3), encoded by galM [b0756].
- H2O + Melibiose => D-Galactose + D-Glucose in the cytosol. A-galactosidase (melibiose) (EC 3.2.1.22), encoded by melA [b4119].
- ATP + D-Galactose <=> ADP + Alpha-D-Galactose 1-phosphate + H+ in the cytosol. Galactokinase (EC 2.7.1.6), encoded by wcaK [b2045] or galK [b0757].
- D-Glucarate => 5-Dehydro-4-deoxy-D-glucarate + H2O in the cytosol. Glucarate dehydratase (EC 4.2.1.40), encoded by gudX [b2788] or gudD [b2787].
- Galactitol 1-phosphate + NAD+ <=> H+ + NADH + D-Tagatose 6-phosphate in the cytosol. Galactitol-1-phosphate dehydrogenase (EC 1.1.1.251, 1.1.1.), encoded by gatD [b2091].
- ATP + D-Tagatose 6-phosphate => ADP + H+ + D-Tagatose 1,6-biphosphate in the cytosol. Phosphofructokinase (EC 2.7.1.11, 2.7.1.144, 2.7.1.56), encoded by pfkA [b3916].
- D-Glucuronate <=> D-Fructuronate in the cytosol. Glucuronate isomerase (D-glucuronate) (EC 5.3.1.12), encoded by uxaC [b3092].
- D-Mannonate + NAD+ <=> D-Fructuronate + H+ + NADH in the cytosol. Mannonate oxidoreductase (EC 1.1.1.57), encoded by uxuB [b4323].
- H+ + Hydroxypyruvate + NADH => (R)-Glycerate + NAD+ in the cytosol. Hydroxypyruvate reductase (NADH) (EC 1.1.1.26, 1.1.1.29, 1.1.1.81), encoded by ghrA [b1033] or ghrB [b3553].
- H+ + Hydroxypyruvate + NADPH => (R)-Glycerate + NADP+ in the cytosol. Hydroxypyruvate reductase (NADPH) (EC 1.1.1, 1.1.1.79, 1.1.1.81), encoded by ghrA [b1033] or ghrB [b3553].
- H2O + Lactose => D-Galactose + D-Glucose in the cytosol. B-galactosidase (EC 3.2.1.108, 3.2.1.23), encoded by lacZ [b0344].
- H2O + Lactose => D-Galactose + D-Glucose in the periplasm. B-galactosidase (EC 3.2.1.108, 3.2.1.23), encoded by bglX [b2132].
- L-Lyxose => L-Xylulose in the cytosol. Lyxose isomerase (EC 5.3.1.-), encoded by rhaA [b3903].
- ATP + L-Xylulose => ADP + H+ + L-Xylulose 5-phosphate in the cytosol. L-xylulokinase (EC 2.7.1.53), encoded by araB [b0063] or lyxK [b3580].
- D-Malate + NAD+ => CO2 + NADH + Pyruvate in the cytosol. Malate decarboxylating oxidoreductase (decarboxylating) (EC 1.1.1.83), encoded by dmlA [b1800].
- H2O + 2(alpha-D-Mannosyl-6-phosphate)-D-glycerate => (R)-Glycerate + D-Mannose 6-phosphate in the cytosol. 2-O-alpha-mannosyl-6-phosphate-D-glycerate hydrolase (EC 3.2.1.170), encoded by mngB [b0732].
- H2O + D-Mannose 6-phosphate => D-Mannose + Phosphate in the cytosol. Mannose 6-phosphate phosphatase, encoded by ybiV [b0822].
- ATP + D-Mannose => ADP + H+ + D-Mannose 6-phosphate in the cytosol. Hexokinase (D-mannose:ATP) (EC 2.7.1.1, 2.7.1.7), no gene assigned.
- D-Mannose 1-phosphate <=> D-Mannose 6-phosphate in the cytosol. Phosphomannomutase (EC 5.4.2.8), encoded by cpsG [b2048].
- D-Mannonate => 2-Dehydro-3-deoxy-D-gluconate + H2O in the cytosol. D-mannonate hydrolyase (EC 4.2.1.8), encoded by uxuA [b4322].
- 2-Oxobutanoate + CoA => Formate + Propanoyl-CoA in the cytosol. 2-Oxobutanoate formate lyase (EC 2.3.1, 2.3.1.54), encoded by ((pflA [b0902] and pflB [b0903]) and grcA [b2579]) or (pflA [b0902] and pflB [b0903]) or (pflA [b0902] and tdcE [b3114]).
- Formyl-CoA + Oxalate <=> Formate + Oxalyl-CoA in the cytosol. Formyl-CoA Transferase (EC 2.8.3.16), encoded by frc [b2374].
- H+ + Oxalyl-CoA => CO2 + Formyl-CoA in the cytosol. Oxalyl-CoA decarboxylase (EC 4.1.1.8), encoded by oxc [b2373].
- 2-Phosphoglycolate + H2O => Glycolate + Phosphate in the cytosol. Phosphoglycolate phosphatase (EC 3.1.3.18), encoded by gph [b3385].
- Glycolate + Ubiquinone-8 => Glyoxylate + Ubiquinol-8 in the cytosol. Glycolate oxidase, encoded by glcD [b2979] and glcF [b4467] and glcE [b4468].
- Glycolate + Menaquinone 8 => Glyoxylate + Menaquinol 8 in the cytosol. Glycolate oxidase, encoded by glcD [b2979] and glcF [b4467] and glcE [b4468].
- 2-Demethylmenaquinone 8 + Glycolate => 2-Demethylmenaquinol 8 + Glyoxylate in the cytosol. Glycolate oxidase, encoded by glcD [b2979] and glcF [b4467] and glcE [b4468].
- 6 H2O + Myo-Inositol hexakisphosphate => Myo-Inositol + 6 Phosphate in the periplasm. Phytase (periplasm), encoded by appA [b0980].
- 2-Deoxy-D-ribose 1-phosphate <=> 2-Deoxy-D-ribose 5-phosphate in the cytosol. Phosphopentomutase 2 (deoxyribose) (EC 5.4.2.7), encoded by deoB [b4383].
- 2-Deoxy-D-ribose 5-phosphate => Acetaldehyde + Glyceraldehyde 3-phosphate in the cytosol. Deoxyribose-phosphate aldolase (EC 4.1.2.4), encoded by deoC [b4381].
- H+ + NADH + O2 + Phenylpropanoate => Cis-3-(3-carboxyethyl)-3,5-cyclohexadiene-1,2-diol + NAD+ in the cytosol. Phenylpropanoate Dioxygenase (EC 1.14.12.19), encoded by hcaE [b2538] and hcaF [b2539] and hcaC [b2540] and hcaD [b2542].
- Cis-3-(3-carboxyethyl)-3,5-cyclohexadiene-1,2-diol + NAD+ => 3-(2,3-Dihydroxyphenyl)propanoate + H+ + NADH in the cytosol. 2,3-dihydroxyphenylpropionate dehydrogenase (EC 1.3.1.87), encoded by hcaB [b2541].
- ATP + Alpha-D-Ribose 1-phosphate => ADP + H+ + D-Ribose 1,5-bisphosphate in the cytosol. Ribose 1-phosphokinase, no gene assigned.
- ATP + D-Ribose 1,5-bisphosphate => ADP + 5-Phospho-alpha-D-ribose 1-diphosphate in the cytosol. Ribose-1,5-bisphosphokinase (EC 2.7.4.23), encoded by phnN [b4094].
- H2O + Alpha-D-Ribose 5-phosphate => Phosphate + D-Ribose in the periplasm. Ribose 5-phosphate phosphatase, encoded by aphA [b4055].
- L-Rhamnose <=> L-Rhamnulose in the cytosol. L-rhamnose isomerase (EC 5.3.1.14), encoded by rhaA [b3903].
- ATP + L-Rhamnulose => ADP + H+ + L-Rhamnulose 1-phosphate in the cytosol. Rhamnulokinase (EC 2.7.1.5), encoded by rhaB [b3904].
- L-tartrate => H2O + Oxaloacetate in the cytosol. L(+)-tartrate dehydratase (EC 4.2.1.32), encoded by ttdA [b3061] and ttdB [b3062].
- 2-Oxoglutarate + O2 + Taurine => Aminoacetaldehyde + CO2 + H+ + Sulfite + Succinate in the cytosol. Taurine dioxygenase (EC 1.14.11.17), encoded by tauD [b0368].
- H2O + Trehalose => 2 D-Glucose in the periplasm. Alpha,alpha-trehalase (periplasm) (EC 3.2.1.28), encoded by treA [b1197].
- H2O + UDP-N-acetyl-D-galactosamine => N-Acetyl-D-galactosamine 1-phosphate + 2 H+ + UMP in the periplasm. UDP-N-acetyl-D-galactosamine pyrophosphohydrolase (periplasm) (EC 3.6.1.45), encoded by ushA [b0480].
- N-Acetyl-D-galactosamine 1-phosphate + H2O => N-Acetyl-D-galactosamine + Phosphate in the periplasm. N-acetyl-D-galactosamine 1-phosphatase (periplasm) (EC 3.1.3.10), no gene assigned.
- H2O + UDP-N-acetyl-D-glucosamine => N-Acetyl-D-glucosamine 1-phosphate + 2 H+ + UMP in the periplasm. UDP-N-acetyl-D-glucosamine pyrophosphohydrolase (periplasm) (EC 3.6.1.45), encoded by ushA [b0480].
- N-Acetyl-D-glucosamine 1-phosphate + H2O => N-Acetyl-D-glucosamine + Phosphate in the periplasm. N-acetyl-D-glucosamine 1-phosphatase (periplasm) (EC 3.1.3.10), no gene assigned.
- H2O + UDPgalactose => Alpha-D-Galactose 1-phosphate + 2 H+ + UMP in the periplasm. UDPgalactose pyrophosphohydrolase (EC 3.6.1.45), encoded by ushA [b0480].
- Alpha-D-Galactose 1-phosphate + H2O => D-Galactose + Phosphate in the periplasm. D-galactose 1-phosphatase (EC 3.1.3.94), encoded by agp [b1002].
- H2O + UDPglucose => D-Glucose 1-phosphate + 2 H+ + UMP in the periplasm. UDPglucose pyrophosphohydrolase (EC 3.6.1.45, 3.6.1.8, 3.6.1.9), encoded by ushA [b0480].
- H2O + UDP-D-glucuronate => D-Glucuronate 1-phosphate + 2 H+ + UMP in the periplasm. UDP-D-glucuronate pyrophosphohydrolase (periplasm), encoded by ushA [b0480].
- D-Glucuronate 1-phosphate + H2O => D-Glucuronate + Phosphate in the periplasm. Glucuronate 1-phosphate phosphatase (periplasm), no gene assigned.
- H2O + Uridine => D-Ribose + Uracil in the cytosol. Uridine hydrolase (EC 3.2.2.3), encoded by rihB [b2162] or rihA [b0651] or rihC [b0030].
- D-Xylose <=> D-Xylulose in the cytosol. Xylose isomerase (EC 5.3.1.5), encoded by xylA [b3565].
- ATP + D-Xylulose => ADP + H+ + D-Xylulose 5-phosphate in the cytosol. Xylulokinase (EC 2.7.1.17), encoded by araB [b0063] or xylB [b3564].
- Gamma-glutamyl-gamma-butyraldehyde + H2O + NADP+ <=> Gamma-glutamyl-gamma aminobutyric acid + 2 H+ + NADPH in the cytosol. Gamma-glutamyl-gamma aminobutyric acid dehydrogenase (EC 1.2.1.-), encoded by puuC [b1300].
- Gamma-glutamyl-gamma aminobutyric acid + H2O => 4-Aminobutanoate + L-Glutamate in the cytosol. Gamma-glutamyl-gamma-aminobutyric acid hydrolase (EC 3.5.1.94), encoded by puuD [b1298].
- ATP + L-Glutamate + Putrescine => ADP + Gamma-glutamyl-putrescine + H+ + Phosphate in the cytosol. Gamma glutamyl putrescine synthase (EC 6.3.1.11), encoded by puuA [b1297].
- Gamma-glutamyl-putrescine + H2O + O2 => Gamma-glutamyl-gamma-butyraldehyde + Hydrogen peroxide + Ammonium in the cytosol. Gamma glutamyl putrescine oxidase, encoded by puuB [b1301].